Terpenoid backbone biosynthesis in Staphylococcus lugdunensis HKU09-01
Subsystem of AGORA 1.03 Staphylococcus lugdunensis HKU09-01, a genome-scale metabolic model of Staphylococcus lugdunensis HKU09-01. It holds 6 reactions and 3 genes.

1. 4-(cytidine 5-diphospho)-2-C-methyl-D-erythritol kinase, EC 2.7.1.148
   4-(cytidine 5-diphospho)-2-C-methyl-D-erythritol + ATP -> 2-phospho-4-(cytidine 5-diphospho)-2-C-methyl-D-erythritol + ADP + H+  (cytosol)
   Genes: g.3016.peg.1920

2. Dehydrosqualene desaturase (EC 1.14.99.-)
   Dehydrosqualene + 3 FAD -> 4,4-Diaponeurosporene + 3 FADH2  (cytosol)
   Genes: g.3016.peg.586

3. geranylgeranyltranstransferase, EC 2.5.1.81
   2-trans,6-trans,10-trans-geranylgeranyl diphosphate(3-) + Isopentenyl diphosphate -> all-trans-Pentaprenyl diphosphate + Diphosphate  (cytosol)
   Genes: g.3016.peg.400

4. trans-pentaprenyltranstransferase, EC 2.5.1.-
   Isopentenyl diphosphate + all-trans-Pentaprenyl diphosphate -> all-trans-Hexaprenyl diphosphate + Diphosphate  (cytosol)
   Genes: g.3016.peg.400

5. trans-hexaprenyltranstransferase, EC 2.5.1.-
   all-trans-Hexaprenyl diphosphate + Isopentenyl diphosphate -> all-trans-Heptaprenyl diphosphate + Diphosphate  (cytosol)
   Genes: g.3016.peg.400 and unknown gene

6. all-trans-Heptaprenyltransferase
   all-trans-Heptaprenyl diphosphate + Isopentenyl diphosphate -> all-trans-Octaprenyl diphosphate + Diphosphate  (cytosol)
   Genes: unknown gene

Genes: g.3016.peg.1920, g.3016.peg.586, g.3016.peg.400